Glyoxylate Cycle in an organism or community that the file does not name
Subsystem of iTri101 (Robaina/cgem_galapagos), a genome-scale metabolic model of an organism or community that the file does not name. It holds 25 reactions and 25 genes.

reaction | equation | compartment | EC | gene rule | PMID
4-hydroxyglutamate transaminase | 2-Oxoglutarate + 4-Hydroxy-L-glutamate <-> L-Glutamate + 4-Hydroxy-2-oxoglutarate | cytosol | 2.6.1.23 | Tery_0293 | -
4-hydroxy-2-oxoglutarate aldolase | Pyruvate + Glyoxalate <-> 4-Hydroxy-2-oxoglutarate | cytosol | 4.1.3.42 | Tery_4949 | -
Imidazole acetaldehyde:NAD+ oxidoreductase | NAD+ + H2O + Imidazole_acetaldehyde -> NADH + 2 H+ + 4-Imidazoleacetate | cytosol | 1.2.1.3 | (Tery_1926) and (Tery_2652) | -
Aldehyde Dehydrogenase: acetaldehyde | Coenzyme_A + NAD+ + Acetaldehyde -> AcCoA + NADH + H+ | cytosol | 1.2.1.10 | (Tery_1926) and (Tery_2652) | -
Isocitrate lyase | Isocitrate -> Succinate + Glyoxalate | cytosol | 4.1.3.1 | Tery_4268 | -
Class V Transaminase: Alanine Glyoxylate | L-Alanine + Glyoxalate <-> Pyruvate + Glycine | cytosol | 2.6.1.44 | Tery_3167 | -
Serine-Glyoxylate transaminase | L-Serine + Glyoxalate <-> Glycine + hydroxypyruvate | cytosol | 2.6.1.45 | Tery_3167 | -
Serine Pyruvate Aminotransferase | Pyruvate + L-Serine -> L-Alanine + hydroxypyruvate | cytosol | 2.6.1.44, 2.6.1.45, 2.6.1.51 | Tery_3167 | -
Dihydrolipoamide:NAD+ oxidoreductase | NAD+ + Dihydrolipoamide <-> NADH + H+ + Lipoamide | cytosol | 1.8.1.4 | Tery_3171 | -
GLX_FORH | NAD+ + Formate -> CO2 + NADH | cytosol | 1.2.1.2 | Tery_0404 | -
Zinc-binding alcohol dehydrogenase | NADP+ + Glycerol -> NADPH + H+ + D-Glyceraldehyde | cytosol | 1.1.1.372 | (Tery_0561) and (Tery_0562) and (Tery_1832) and (Tery_2449) and (Tery_2910) | -
D-Glyceraldehyde:NAD+ oxidoreductase | NAD+ + H2O + D-Glyceraldehyde -> NADH + 2 H+ + Glycerate | cytosol | 1.2.1.3 | (Tery_1926) and (Tery_2652) | -
Glycerate 3-kinase | ATP + Glycerate <-> ADP + H+ + 3-Phosphoglycerate | cytosol | 2.7.1.31 | Tery_3799 | -
ATP:glycerol 3-phosphotransferase | ATP + Glycerol -> ADP + H+ + 3-phosphoglycerol | cytosol | 2.7.1.30 | Tery_3810 | -
Glycerol:NAD+ oxidoreductase | NAD+ + Glycerol <-> NADH + H+ + Glycerone | cytosol | 1.1.1.6 | Tery_1022 | -
Glycoaldehyde Dehydrogenase | NAD+ + H2O + Glycolaldehyde -> NADH + 2 H+ + Glycolate | cytosol | 1.2.1.21 | Tery_2599 | -
Glycolate Dehydrogenase: NADH | NAD+ + Glycolate -> NADH + H+ + Glyoxalate | cytosol | 1.1.99.14 | - | -
(S)-2-Hydroxy-acid:oxygen 2-oxidoreductase | Diatomic oxygen + Glycolate -> Glyoxalate + Hydrogen peroxide | cytosol | 1.1.3.15 | (Tery_2054) and (Tery_4091) | -
Glycerol:NADP+ oxidoreductase | NAD+ + Glycerol -> NADH + H+ + D-Glyceraldehyde | cytosol | 1.1.1.372 | (Tery_0561) and (Tery_0562) and (Tery_1832) and (Tery_2449) and (Tery_2910) | -
Malate Dehydrogenase | NAD+ + L-Malate -> NADH + H+ + Oxaloacetate | cytosol | 1.1.1.37 | - | -
Glycerone-phosphate phospho-lyase | Dihydroxyacetone_phosphate <-> Inorganic Phosphate + Methylglyoxal | cytosol | - | Tery_0827 | -
Propinol adenylate:CoA ligase (AMP-forming) | Coenzyme_A + Propionyladenylate -> AMP + Propionyl-CoA | cytosol | 6.2.1.1 | Tery_2371 | -
Propanoate:CoA ligase (AMP-forming) | Inorganic Diphosphate + Propionyladenylate -> ATP + H+ + Propionate | cytosol | 6.2.1.1 | Tery_2371 | -
Ribulose-bisphosphate carboxylase | D-Ribulose 1 5-bisphosphate + Diatomic oxygen -> 2 H+ + 3-Phosphoglycerate + 2-phosphoglycolate | cytosol | 4.1.1.39 | (Tery_1574) and (Tery_4410 or Tery_4408) and (Tery_4410) | -
Phosphoglycolate phosphatase | H2O + 2-phosphoglycolate -> Inorganic Phosphate + Glycolate | cytosol | 3.1.3.18 | Tery_4462 | -

Genes: Tery_3799, Tery_4949, Tery_0293, Tery_1926, Tery_2652, Tery_4268, Tery_3167, Tery_3171, Tery_0404, Tery_0561, Tery_0562, Tery_1832, Tery_2449, Tery_2910, Tery_3810, Tery_1022, Tery_2599, Tery_2054, Tery_4091, Tery_0827, Tery_2371, Tery_4462, Tery_1574, Tery_4410, Tery_4408